allOutput (diCenzo-GC/S_meliloti_pSymA_swapping): Transport (part 3 of 3)
Organism: an organism or community that the file does not name
227 reactions and 441 genes.
The model file names no subsystems; reactions are grouped by the subsystem or pathway that their identifiers have in BiGG, VMH, KEGG or MetaCyc, so a group may be only a fragment of its pathway.

169. Dipeptide transport via ABC system (ala-thr), EC 3.A.1.5.-
   H2O [cytosol] + ATP [cytosol] + ala-L-Thr-L [extracellular space] -> H+ [cytosol] + Phosphate [cytosol] + ADP [cytosol] + ala-L-Thr-L [cytosol]
   Genes: (Annotated_BL225C.CDS.11772 or Annotated_BL225C.CDS.12772 or Annotated_BL225C.CDS.9784 or Annotated_BL225C.CDS.9496 or Annotated_BL225C.CDS.9370 or Annotated_BL225C.CDS.12922 or Annotated_BL225C.CDS.7484 or Annotated_BL225C.CDS.13265 or Annotated_BL225C.CDS.12043 or Annotated_BL225C.CDS.11803) or (Annotated_BL225C.CDS.10988 or Annotated_BL225C.CDS.9558 or Annotated_BL225C.CDS.8894 or Annotated_BL225C.CDS.11766 or Annotated_BL225C.CDS.11908 or Annotated_BL225C.CDS.11181 or Annotated_BL225C.CDS.13384) or (Annotated_BL225C.CDS.11184 or Annotated_BL225C.CDS.12531) or (Annotated_BL225C.CDS.11907 or Annotated_BL225C.CDS.11182 or Annotated_BL225C.CDS.12919 or Annotated_BL225C.CDS.10989 or Annotated_BL225C.CDS.9366 or Annotated_BL225C.CDS.11765) or (Annotated_BL225C.CDS.10398 or Annotated_BL225C.CDS.12529)

170. Dipeptide transport via ABC system (gly-asn), EC 3.A.1.5.-
   H2O [cytosol] + ATP [cytosol] + gly-asn-L [extracellular space] -> H+ [cytosol] + Phosphate [cytosol] + ADP [cytosol] + gly-asn-L [cytosol]
   Genes: (Annotated_BL225C.CDS.11772 or Annotated_BL225C.CDS.12772 or Annotated_BL225C.CDS.9784 or Annotated_BL225C.CDS.9496 or Annotated_BL225C.CDS.9370 or Annotated_BL225C.CDS.12922 or Annotated_BL225C.CDS.7484 or Annotated_BL225C.CDS.13265 or Annotated_BL225C.CDS.12043 or Annotated_BL225C.CDS.11803) or (Annotated_BL225C.CDS.10988 or Annotated_BL225C.CDS.9558 or Annotated_BL225C.CDS.8894 or Annotated_BL225C.CDS.11766 or Annotated_BL225C.CDS.11908 or Annotated_BL225C.CDS.11181 or Annotated_BL225C.CDS.13384) or (Annotated_BL225C.CDS.11184 or Annotated_BL225C.CDS.12531) or (Annotated_BL225C.CDS.11907 or Annotated_BL225C.CDS.11182 or Annotated_BL225C.CDS.12919 or Annotated_BL225C.CDS.10989 or Annotated_BL225C.CDS.9366 or Annotated_BL225C.CDS.11765) or (Annotated_BL225C.CDS.10398 or Annotated_BL225C.CDS.12529)

171. Dipeptide transport via ABC system (gly-gln), EC 3.6.3.23, 3.A.1.5.-
   H2O [cytosol] + ATP [cytosol] + Gly-Gln [extracellular space] -> H+ [cytosol] + Phosphate [cytosol] + ADP [cytosol] + Gly-Gln [cytosol]
   Genes: (Annotated_BL225C.CDS.11772 or Annotated_BL225C.CDS.12772 or Annotated_BL225C.CDS.9784 or Annotated_BL225C.CDS.9496 or Annotated_BL225C.CDS.9370 or Annotated_BL225C.CDS.12922 or Annotated_BL225C.CDS.7484 or Annotated_BL225C.CDS.13265 or Annotated_BL225C.CDS.12043 or Annotated_BL225C.CDS.11803) or (Annotated_BL225C.CDS.10988 or Annotated_BL225C.CDS.9558 or Annotated_BL225C.CDS.8894 or Annotated_BL225C.CDS.11766 or Annotated_BL225C.CDS.11908 or Annotated_BL225C.CDS.11181 or Annotated_BL225C.CDS.13384) or (Annotated_BL225C.CDS.11184 or Annotated_BL225C.CDS.12531) or (Annotated_BL225C.CDS.11907 or Annotated_BL225C.CDS.11182 or Annotated_BL225C.CDS.12919 or Annotated_BL225C.CDS.10989 or Annotated_BL225C.CDS.9366 or Annotated_BL225C.CDS.11765) or (Annotated_BL225C.CDS.10398 or Annotated_BL225C.CDS.12529)

172. Deoxyribose transport via ABC system, EC 3.6.3.17
   H2O [cytosol] + ATP [cytosol] + Thyminose [extracellular space] -> H+ [cytosol] + Phosphate [cytosol] + ADP [cytosol] + Thyminose [cytosol]
   Genes: (Annotated_BL225C.CDS.13071 or Annotated_BL225C.CDS.12474 or Annotated_BL225C.CDS.13036) and (Annotated_BL225C.CDS.11794 or Annotated_BL225C.CDS.13356 or Annotated_BL225C.CDS.12889 or Annotated_BL225C.CDS.10726 or Annotated_BL225C.CDS.12254 or Annotated_BL225C.CDS.12475 or Annotated_BL225C.CDS.13509 or Annotated_BL225C.CDS.11083 or Annotated_BL225C.CDS.13034 or Annotated_BL225C.CDS.12893 or Annotated_BL225C.CDS.13554) and (Annotated_BL225C.CDS.12912 or Annotated_BL225C.CDS.13508 or Annotated_BL225C.CDS.9524 or Annotated_BL225C.CDS.13033 or Annotated_BL225C.CDS.11043 or Annotated_BL225C.CDS.9502 or Annotated_BL225C.CDS.11795 or Annotated_BL225C.CDS.10102 or Annotated_BL225C.CDS.11084 or Annotated_BL225C.CDS.13069 or Annotated_BL225C.CDS.13249 or Annotated_BL225C.CDS.10725 or Annotated_BL225C.CDS.13751 or Annotated_BL225C.CDS.6411 or Annotated_BL225C.CDS.13555 or Annotated_BL225C.CDS.12255 or Annotated_BL225C.CDS.9490 or Annotated_BL225C.CDS.12345 or Annotated_BL225C.CDS.12477)

173. ethanesulfonate transport via ABC system
   H2O [cytosol] + ATP [cytosol] + ethanesulfonate [extracellular space] -> H+ [cytosol] + Phosphate [cytosol] + ADP [cytosol] + ethanesulfonate [cytosol]
   Genes: Annotated_BL225C.CDS.13461 and Annotated_BL225C.CDS.13460 and Annotated_BL225C.CDS.13459

174. iron (II) transport via ABC system
   H2O [cytosol] + ATP [cytosol] + Fe2+ [extracellular space] -> Fe2+ [cytosol] + H+ [cytosol] + Phosphate [cytosol] + ADP [cytosol]
   Genes: unknown genes

175. fumarate transport inout via proton symport (2 H), EC 2.A.56.-.-
   2 H+ [extracellular space] + Fumarate [extracellular space] <-> 2 H+ [cytosol] + Fumarate [cytosol]
   Genes: Annotated_BL225C.CDS.13418

176. hexanesulfonate transport via ABC system
   H2O [cytosol] + ATP [cytosol] + hexanesulfonate [extracellular space] -> H+ [cytosol] + Phosphate [cytosol] + ADP [cytosol] + hexanesulfonate [cytosol]
   Genes: Annotated_BL225C.CDS.13461 and Annotated_BL225C.CDS.13460 and Annotated_BL225C.CDS.13459

177. Isethionate transport via ABC system
   H2O [cytosol] + ATP [cytosol] + Isethionate [extracellular space] -> H+ [cytosol] + Phosphate [cytosol] + ADP [cytosol] + Isethionate [cytosol]
   Genes: Annotated_BL225C.CDS.13461 and Annotated_BL225C.CDS.13460 and Annotated_BL225C.CDS.13459

178. cysteate transport via ABC system
   H2O [cytosol] + ATP [cytosol] + L-Cysteate [extracellular space] -> H+ [cytosol] + Phosphate [cytosol] + ADP [cytosol] + L-Cysteate [cytosol]
   Genes: Annotated_BL225C.CDS.13461 and Annotated_BL225C.CDS.13460 and Annotated_BL225C.CDS.13459

179. L-methionine S-oxide transport via ABC system
   H2O [cytosol] + ATP [cytosol] + L-Methionine S-oxide [extracellular space] -> H+ [cytosol] + Phosphate [cytosol] + ADP [cytosol] + L-Methionine S-oxide [cytosol]
   Genes: Annotated_BL225C.CDS.9850 and Annotated_BL225C.CDS.9851 and Annotated_BL225C.CDS.9852

180. L-methionine R-oxide transport via ABC system
   H2O [cytosol] + ATP [cytosol] + L-methionine R-oxide [extracellular space] -> H+ [cytosol] + Phosphate [cytosol] + ADP [cytosol] + L-methionine R-oxide [cytosol]
   Genes: Annotated_BL225C.CDS.9850 and Annotated_BL225C.CDS.9851 and Annotated_BL225C.CDS.9852

181. magnesium transport in/out via permease (no H+), EC 1.A.35.-.-
   Mg [cytosol] <-> Mg [extracellular space]
   Genes: ((Annotated_BL225C.CDS.7588 or Annotated_BL225C.CDS.10560) or Annotated_BL225C.CDS.8170) or (Annotated_BL225C.CDS.10803 or Annotated_BL225C.CDS.4643)

182. MOPS transport via ABC system
   H2O [cytosol] + ATP [cytosol] + MOPS [extracellular space] -> H+ [cytosol] + Phosphate [cytosol] + ADP [cytosol] + MOPS [cytosol]
   Genes: Annotated_BL225C.CDS.13461 and Annotated_BL225C.CDS.13460 and Annotated_BL225C.CDS.13459

183. methanesulfonate transport via ABC system
   H2O [cytosol] + ATP [cytosol] + methanesulfonate [extracellular space] -> H+ [cytosol] + Phosphate [cytosol] + ADP [cytosol] + methanesulfonate [cytosol]
   Genes: Annotated_BL225C.CDS.13461 and Annotated_BL225C.CDS.13460 and Annotated_BL225C.CDS.13459

184. nitrite transport in via proton symport
   H+ [extracellular space] + Nitrite [extracellular space] <-> H+ [cytosol] + Nitrite [cytosol]
   Genes: Annotated_BL225C.CDS.12951

185. Nitrate reductase (Menaquinol-8)
   2 H+ [cytosol] + Nitrate [cytosol] + Menaquinol 8 [cytosol] <-> H2O [cytosol] + 2 H+ [extracellular space] + Nitrite [cytosol] + Menaquinone 8 [cytosol]
   Genes: Annotated_BL225C.CDS.11683 or Annotated_BL225C.CDS.12293 or Annotated_BL225C.CDS.12291

186. nitrate transport in via proton symport
   H+ [extracellular space] + Nitrate [extracellular space] <-> H+ [cytosol] + Nitrate [cytosol]
   Genes: Annotated_BL225C.CDS.12951

187. Nitrate reductase (Ubiquinol-8), EC 1.7.99.4
   2 H+ [cytosol] + Nitrate [cytosol] + Ubiquinol-8 [cytosol] -> Ubiquinone-8 [cytosol] + H2O [cytosol] + 2 H+ [extracellular space] + Nitrite [cytosol]
   Genes: (Annotated_BL225C.CDS.11683 or unknown genes and (Annotated_BL225C.CDS.11681) and Annotated_BL225C.CDS.11682) or Annotated_BL225C.CDS.12291) or (unknown genes and (Annotated_BL225C.CDS.11327) and (Annotated_BL225C.CDS.11326)))

188. sulfoacetate transport via ABC system
   H2O [cytosol] + ATP [cytosol] + Sulfoacetate [extracellular space] -> H+ [cytosol] + Phosphate [cytosol] + ADP [cytosol] + Sulfoacetate [cytosol]
   Genes: Annotated_BL225C.CDS.13461 and Annotated_BL225C.CDS.13460 and Annotated_BL225C.CDS.13459

189. Urea transport via facilitate diffusion
   Urea [extracellular space] <-> Urea [cytosol]
   Genes: unknown genes

190. allantoin transport in via proton symport
   H+ [extracellular space] + Allantoin [extracellular space] <-> H+ [cytosol] + Allantoin [cytosol]
   Genes: Annotated_BL225C.CDS.7541

191. L-arabinose ABC transport
   H2O [cytosol] + ATP [cytosol] + L-Arabinose [extracellular space] -> H+ [cytosol] + Phosphate [cytosol] + ADP [cytosol] + L-Arabinose [cytosol]
   Genes: Annotated_BL225C.CDS.12214 and Annotated_BL225C.CDS.12213 and Annotated_BL225C.CDS.12212

192. L-leucine ABC transport, EC 3.6.3.22
   H2O [cytosol] + ATP [cytosol] + L-Leucine [extracellular space] -> H+ [cytosol] + Phosphate [cytosol] + ADP [cytosol] + L-Leucine [cytosol]
   Genes: Annotated_BL225C.CDS.10397 and Annotated_BL225C.CDS.10398 and Annotated_BL225C.CDS.10399 and Annotated_BL225C.CDS.10400

193. Maltotriose ABC transport, EC 3.6.3.18
   H2O [cytosol] + ATP [cytosol] + Amylotriose [extracellular space] -> H+ [cytosol] + Phosphate [cytosol] + ADP [cytosol] + Amylotriose [cytosol]
   Genes: Annotated_BL225C.CDS.13062 and Annotated_BL225C.CDS.13061 and Annotated_BL225C.CDS.13060 and Annotated_BL225C.CDS.13059

194. succinate transport via proton symport (2 H) (periplasm)
   2 H+ [extracellular space] + Succinate [extracellular space] <-> 2 H+ [cytosol] + Succinate [cytosol]
   Genes: Annotated_BL225C.CDS.13418

195. L-malate transport via proton symport (2 H) (periplasm)
   2 H+ [extracellular space] + L-Malate [extracellular space] <-> 2 H+ [cytosol] + L-Malate [cytosol]
   Genes: Annotated_BL225C.CDS.13418

196. cytochrome-c oxidase (H+/e- = 2), EC 1.9.3.1
   6 H+ [cytosol] + 2 Cytochrome c2+ [cytosol] + 0.5 O2 [cytosol] <-> H2O [cytosol] + 4 H+ [extracellular space] + 2 Cytochrome c3+ [cytosol]
   Genes: (Annotated_BL225C.CDS.12450 or Annotated_BL225C.CDS.569) and Annotated_BL225C.CDS.9825 and (Annotated_BL225C.CDS.7662 or Annotated_BL225C.CDS.12450) and (Annotated_BL225C.CDS.7661 or Annotated_BL225C.CDS.13199 or Annotated_BL225C.CDS.12452)

197. cytochrome oxidase bo3 (ubiquinol-8: 2.5 protons)
   2.5 H+ [cytosol] + 0.5 O2 [cytosol] + Ubiquinol-8 [cytosol] -> Ubiquinone-8 [cytosol] + H2O [cytosol] + 2.5 H+ [extracellular space]
   Genes: Annotated_BL225C.CDS.13618 or Annotated_BL225C.CDS.13616 or unknown genes and Annotated_BL225C.CDS.8705 and Annotated_BL225C.CDS.8704 and unknown gene) or Annotated_BL225C.CDS.13619 or unknown genes and Annotated_BL225C.CDS.10033) or Annotated_BL225C.CDS.13617

198. Glucose dehydrogenase (ubiquinone-8 as acceptor)
   Ubiquinone-8 [cytosol] + H2O [extracellular space] + D-Glucose [extracellular space] -> H+ [extracellular space] + GLCN [extracellular space] + Ubiquinol-8 [cytosol]
   Genes: Annotated_BL225C.CDS.7738

199. NADH dehydrogenase (ubiquinone-8 & 3.5 protons), EC 1.6.5.3
   NADH [cytosol] + Ubiquinone-8 [cytosol] + 4.5 H+ [cytosol] <-> NAD [cytosol] + 3.5 H+ [extracellular space] + Ubiquinol-8 [cytosol]
   Genes: (Annotated_BL225C.CDS.8042 or Annotated_BL225C.CDS.11858) and (Annotated_BL225C.CDS.8043 or Annotated_BL225C.CDS.11855 or Annotated_BL225C.CDS.11857) and (Annotated_BL225C.CDS.8041 or Annotated_BL225C.CDS.11859) and (Annotated_BL225C.CDS.11853 or Annotated_BL225C.CDS.8045) and (Annotated_BL225C.CDS.8035 or Annotated_BL225C.CDS.11848 or Annotated_BL225C.CDS.8037) and (Annotated_BL225C.CDS.11843 or Annotated_BL225C.CDS.8039) and (Annotated_BL225C.CDS.8031 or Annotated_BL225C.CDS.11851) and (Annotated_BL225C.CDS.8040 or Annotated_BL225C.CDS.11844) and (Annotated_BL225C.CDS.11854 or Annotated_BL225C.CDS.8044) and (Annotated_BL225C.CDS.11847 or Annotated_BL225C.CDS.8036) and (Annotated_BL225C.CDS.8038 or Annotated_BL225C.CDS.11846) and (Annotated_BL225C.CDS.8032 or Annotated_BL225C.CDS.11850) and (Annotated_BL225C.CDS.5108 or Annotated_BL225C.CDS.8030) and (Annotated_BL225C.CDS.8033 or Annotated_BL225C.CDS.11849)

200. NAD(P) transhydrogenase, EC 1.6.1.1
   NADH [cytosol] + NADP [cytosol] + 2 H+ [extracellular space] <-> NAD [cytosol] + NADPH [cytosol] + 2 H+ [cytosol]
   Genes: (Annotated_BL225C.CDS.9822 and (Annotated_BL225C.CDS.9824 or Annotated_BL225C.CDS.9823)) or Annotated_BL225C.CDS.8616

201. 3-phenylpropionate transport via proton symport, reversible
   H+ [extracellular space] + Phenylpropanoate [extracellular space] <-> H+ [cytosol] + Phenylpropanoate [cytosol]
   Genes: Annotated_BL225C.CDS.8721

202. Potassium ABC transporter, EC 3.6.3.10, 3.6.3.12, 7.2.2.d
   H2O [cytosol] + ATP [cytosol] + K+ [extracellular space] -> K+ [cytosol] + H+ [cytosol] + Phosphate [cytosol] + ADP [cytosol]
   Genes: Annotated_BL225C.CDS.10880 and Annotated_BL225C.CDS.10878 and Annotated_BL225C.CDS.10879

203. maltohexaose transport via ABC system
   H2O [cytosol] + ATP [cytosol] + Maltohexaose [extracellular space] -> H+ [cytosol] + Phosphate [cytosol] + ADP [cytosol] + Maltohexaose [cytosol]
   Genes: ((Annotated_BL225C.CDS.12668 or Annotated_BL225C.CDS.13566 or Annotated_BL225C.CDS.13218 or Annotated_BL225C.CDS.13059 or Annotated_BL225C.CDS.12572 or Annotated_BL225C.CDS.9473 or Annotated_BL225C.CDS.12701 or Annotated_BL225C.CDS.13645) or (Annotated_BL225C.CDS.12704 or Annotated_BL225C.CDS.13644 or Annotated_BL225C.CDS.12361 or Annotated_BL225C.CDS.13062) or (Annotated_BL225C.CDS.12703 or Annotated_BL225C.CDS.13646 or Annotated_BL225C.CDS.13061 or Annotated_BL225C.CDS.13568) or (Annotated_BL225C.CDS.11358 or Annotated_BL225C.CDS.9472 or Annotated_BL225C.CDS.12702 or Annotated_BL225C.CDS.13647 or Annotated_BL225C.CDS.13060 or Annotated_BL225C.CDS.13569)) or ((Annotated_BL225C.CDS.10954))

204. chlorideion transport out via diffusion
   Cl- [extracellular space] <-> Cl- [cytosol]
   Genes: unknown gene

205. cytochrome oxidase bd (menaquinol-8: 2 protons)
   2 H+ [cytosol] + 0.5 O2 [cytosol] + Menaquinol 8 [cytosol] -> H2O [cytosol] + 2 H+ [extracellular space] + Menaquinone 8 [cytosol]
   Genes: Annotated_BL225C.CDS.13616 or Annotated_BL225C.CDS.13619 or Annotated_BL225C.CDS.13617 or Annotated_BL225C.CDS.13618 or Annotated_BL225C.CDS.8704 or Annotated_BL225C.CDS.10033 or Annotated_BL225C.CDS.8705

206. phosphate ABC transporter permease protein
   PPi [cytosol] + H+ [cytosol] -> H+ [extracellular space] + PPi [extracellular space]
   Genes: Annotated_BL225C.CDS.7530 or Annotated_BL225C.CDS.10427

207. Gly-Cys ABC transporters, EC 3.A.1.5.-
   H2O [cytosol] + ATP [cytosol] + Gly-Cys [extracellular space] -> Phosphate [cytosol] + ADP [cytosol] + Gly-Cys [cytosol]
   Genes: (Annotated_BL225C.CDS.11772 or Annotated_BL225C.CDS.12772 or Annotated_BL225C.CDS.9784 or Annotated_BL225C.CDS.9496 or Annotated_BL225C.CDS.9370 or Annotated_BL225C.CDS.12922 or Annotated_BL225C.CDS.7484 or Annotated_BL225C.CDS.13265 or Annotated_BL225C.CDS.12043 or Annotated_BL225C.CDS.11803) or (Annotated_BL225C.CDS.10988 or Annotated_BL225C.CDS.9558 or Annotated_BL225C.CDS.8894 or Annotated_BL225C.CDS.11766 or Annotated_BL225C.CDS.11908 or Annotated_BL225C.CDS.11181 or Annotated_BL225C.CDS.13384) or (Annotated_BL225C.CDS.11184 or Annotated_BL225C.CDS.12531) or (Annotated_BL225C.CDS.11907 or Annotated_BL225C.CDS.11182 or Annotated_BL225C.CDS.12919 or Annotated_BL225C.CDS.10989 or Annotated_BL225C.CDS.9366 or Annotated_BL225C.CDS.11765) or (Annotated_BL225C.CDS.10398 or Annotated_BL225C.CDS.12529)

208. Gly-Leu ABC transporters, EC 3.A.1.5.-
   H2O [cytosol] + ATP [cytosol] + Gly-Leu [extracellular space] -> Phosphate [cytosol] + ADP [cytosol] + Gly-Leu [cytosol]
   Genes: (Annotated_BL225C.CDS.11772 or Annotated_BL225C.CDS.12772 or Annotated_BL225C.CDS.9784 or Annotated_BL225C.CDS.9496 or Annotated_BL225C.CDS.9370 or Annotated_BL225C.CDS.12922 or Annotated_BL225C.CDS.7484 or Annotated_BL225C.CDS.13265 or Annotated_BL225C.CDS.12043 or Annotated_BL225C.CDS.11803) or (Annotated_BL225C.CDS.10988 or Annotated_BL225C.CDS.9558 or Annotated_BL225C.CDS.8894 or Annotated_BL225C.CDS.11766 or Annotated_BL225C.CDS.11908 or Annotated_BL225C.CDS.11181 or Annotated_BL225C.CDS.13384) or (Annotated_BL225C.CDS.11184 or Annotated_BL225C.CDS.12531) or (Annotated_BL225C.CDS.11907 or Annotated_BL225C.CDS.11182 or Annotated_BL225C.CDS.12919 or Annotated_BL225C.CDS.10989 or Annotated_BL225C.CDS.9366 or Annotated_BL225C.CDS.11765) or (Annotated_BL225C.CDS.10398 or Annotated_BL225C.CDS.12529)

209. Gly-Phe ABC transporters, EC 3.A.1.5.-
   H2O [cytosol] + ATP [cytosol] + Gly-Phe [extracellular space] -> Phosphate [cytosol] + ADP [cytosol] + Gly-Phe [cytosol]
   Genes: (Annotated_BL225C.CDS.11772 or Annotated_BL225C.CDS.12772 or Annotated_BL225C.CDS.9784 or Annotated_BL225C.CDS.9496 or Annotated_BL225C.CDS.9370 or Annotated_BL225C.CDS.12922 or Annotated_BL225C.CDS.7484 or Annotated_BL225C.CDS.13265 or Annotated_BL225C.CDS.12043 or Annotated_BL225C.CDS.11803) or (Annotated_BL225C.CDS.10988 or Annotated_BL225C.CDS.9558 or Annotated_BL225C.CDS.8894 or Annotated_BL225C.CDS.11766 or Annotated_BL225C.CDS.11908 or Annotated_BL225C.CDS.11181 or Annotated_BL225C.CDS.13384) or (Annotated_BL225C.CDS.11184 or Annotated_BL225C.CDS.12531) or (Annotated_BL225C.CDS.11907 or Annotated_BL225C.CDS.11182 or Annotated_BL225C.CDS.12919 or Annotated_BL225C.CDS.10989 or Annotated_BL225C.CDS.9366 or Annotated_BL225C.CDS.11765) or (Annotated_BL225C.CDS.10398 or Annotated_BL225C.CDS.12529)

210. Gly-Try ABC transporters, EC 3.A.1.5.-
   H2O [cytosol] + ATP [cytosol] + Gly-Tyr [extracellular space] -> Phosphate [cytosol] + ADP [cytosol] + Gly-Tyr [cytosol]
   Genes: (Annotated_BL225C.CDS.11772 or Annotated_BL225C.CDS.12772 or Annotated_BL225C.CDS.9784 or Annotated_BL225C.CDS.9496 or Annotated_BL225C.CDS.9370 or Annotated_BL225C.CDS.12922 or Annotated_BL225C.CDS.7484 or Annotated_BL225C.CDS.13265 or Annotated_BL225C.CDS.12043 or Annotated_BL225C.CDS.11803) or (Annotated_BL225C.CDS.10988 or Annotated_BL225C.CDS.9558 or Annotated_BL225C.CDS.8894 or Annotated_BL225C.CDS.11766 or Annotated_BL225C.CDS.11908 or Annotated_BL225C.CDS.11181 or Annotated_BL225C.CDS.13384) or (Annotated_BL225C.CDS.11184 or Annotated_BL225C.CDS.12531) or (Annotated_BL225C.CDS.11907 or Annotated_BL225C.CDS.11182 or Annotated_BL225C.CDS.12919 or Annotated_BL225C.CDS.10989 or Annotated_BL225C.CDS.9366 or Annotated_BL225C.CDS.11765) or (Annotated_BL225C.CDS.10398 or Annotated_BL225C.CDS.12529)

211. cadmium transport out via ABC system, EC 3.6.3.3, 3.6.3.46, 3.A.3.-.-
   H2O [cytosol] + ATP [cytosol] + Cd2+ [cytosol] -> H+ [cytosol] + Phosphate [cytosol] + ADP [cytosol] + Cd2+ [extracellular space]
   Genes: Annotated_BL225C.CDS.12381 or Annotated_BL225C.CDS.10366 or Annotated_BL225C.CDS.10634

212. Mercury (Hg+2) ABC transporter
   H2O [cytosol] + ATP [cytosol] + Hg2+ [cytosol] -> H+ [cytosol] + Phosphate [cytosol] + ADP [cytosol] + Hg2+ [extracellular space]
   Genes: Annotated_BL225C.CDS.12381 or Annotated_BL225C.CDS.10366 or Annotated_BL225C.CDS.10634

213. Lead (Pb+2) ABC transporter
   H2O [cytosol] + ATP [cytosol] + Pb [cytosol] -> H+ [cytosol] + Phosphate [cytosol] + ADP [cytosol] + Pb [extracellular space]
   Genes: Annotated_BL225C.CDS.12381 or Annotated_BL225C.CDS.10366 or Annotated_BL225C.CDS.10634

214. L-lysine ABC transport, EC 3.6.3.21
   H2O [cytosol] + ATP [cytosol] + L-Lysine [extracellular space] -> H+ [cytosol] + Phosphate [cytosol] + ADP [cytosol] + L-Lysine [cytosol]
   Genes: Annotated_BL225C.CDS.10985 and Annotated_BL225C.CDS.10986 and Annotated_BL225C.CDS.10987 and Annotated_BL225C.CDS.10988 and Annotated_BL225C.CDS.10989

215. LYSt3r
   H+ [extracellular space] + L-Lysine [cytosol] <-> H+ [cytosol] + L-Lysine [extracellular space]
   Genes: Annotated_BL225C.CDS.9059

216. manganese (Mn+2) transport out via proton antiport (periplasm)
   Mn2+ [cytosol] + H+ [extracellular space] <-> H+ [cytosol] + Mn2+ [extracellular space]
   Genes: Annotated_BL225C.CDS.9342

217. Manganese-ABC transport, EC 3.6.3.35, 3.A.1.15.-, 7.2.2.c
   H2O [cytosol] + ATP [cytosol] + Mn2+ [extracellular space] -> Mn2+ [cytosol] + H+ [cytosol] + Phosphate [cytosol] + ADP [cytosol]
   Genes: Annotated_BL225C.CDS.9988 and Annotated_BL225C.CDS.9989 and Annotated_BL225C.CDS.9987 and Annotated_BL225C.CDS.9990

218. L-ornithine ABC transport, EC 3.6.3.21
   H2O [cytosol] + ATP [cytosol] + Ornithine [extracellular space] -> H+ [cytosol] + Phosphate [cytosol] + ADP [cytosol] + Ornithine [cytosol]
   Genes: Annotated_BL225C.CDS.8250 and Annotated_BL225C.CDS.8249 and Annotated_BL225C.CDS.8248 and Annotated_BL225C.CDS.8247

219. arginine/ornithine antiporter
   Ornithine [cytosol] + L-Arginine [extracellular space] <-> L-Arginine [cytosol] + Ornithine [extracellular space]
   Genes: Annotated_BL225C.CDS.12106 or Annotated_BL225C.CDS.12107

220. Cobalt ABC transport
   H2O [cytosol] + ATP [cytosol] + Co2+ [extracellular space] -> Co2+ [cytosol] + H+ [cytosol] + Phosphate [cytosol] + ADP [cytosol]
   Genes: Annotated_BL225C.CDS.13316 and Annotated_BL225C.CDS.13315 and Annotated_BL225C.CDS.13314

221. cobalt transport in/out via permease (no H+)
   Co2+ [cytosol] <-> Co2+ [extracellular space]
   Genes: (Annotated_BL225C.CDS.7588 or Annotated_BL225C.CDS.10560) or (Annotated_BL225C.CDS.10803 or Annotated_BL225C.CDS.4643)

222. Zinc-ABC transport, EC 3.A.1.15.-, 7.2.2.s
   H2O [cytosol] + ATP [cytosol] + Zn2+ [extracellular space] -> Zn2+ [cytosol] + H+ [cytosol] + Phosphate [cytosol] + ADP [cytosol]
   Genes: Annotated_BL225C.CDS.8859 and Annotated_BL225C.CDS.8860 and Annotated_BL225C.CDS.8858

223. ZN2t4
   Zn2+ [cytosol] + H+ [extracellular space] + K+ [extracellular space] <-> K+ [cytosol] + H+ [cytosol] + Zn2+ [extracellular space]
   Genes: Annotated_BL225C.CDS.8944

224. D-Ribose ABC transport, EC 3.6.3.17
   H2O [cytosol] + ATP [cytosol] + D-Ribose [extracellular space] -> H+ [cytosol] + Phosphate [cytosol] + ADP [cytosol] + D-Ribose [cytosol]
   Genes: (Annotated_BL225C.CDS.13071 or Annotated_BL225C.CDS.12474 or Annotated_BL225C.CDS.13036) and (Annotated_BL225C.CDS.11794 or Annotated_BL225C.CDS.13356 or Annotated_BL225C.CDS.12889 or Annotated_BL225C.CDS.10726 or Annotated_BL225C.CDS.12254 or Annotated_BL225C.CDS.12475 or Annotated_BL225C.CDS.13509 or Annotated_BL225C.CDS.11083 or Annotated_BL225C.CDS.13034 or Annotated_BL225C.CDS.12893 or Annotated_BL225C.CDS.13554) and (Annotated_BL225C.CDS.12912 or Annotated_BL225C.CDS.13508 or Annotated_BL225C.CDS.9524 or Annotated_BL225C.CDS.13033 or Annotated_BL225C.CDS.11043 or Annotated_BL225C.CDS.9502 or Annotated_BL225C.CDS.11795 or Annotated_BL225C.CDS.10102 or Annotated_BL225C.CDS.11084 or Annotated_BL225C.CDS.13069 or Annotated_BL225C.CDS.13249 or Annotated_BL225C.CDS.10725 or Annotated_BL225C.CDS.13751 or Annotated_BL225C.CDS.6411 or Annotated_BL225C.CDS.13555 or Annotated_BL225C.CDS.12255 or Annotated_BL225C.CDS.9490 or Annotated_BL225C.CDS.12345 or Annotated_BL225C.CDS.12477)

225. D-ribose transport out via ABC system, EC 3.A.1.2.-
   H2O [cytosol] + ATP [cytosol] + D-Ribose [cytosol] -> H+ [cytosol] + Phosphate [cytosol] + ADP [cytosol] + D-Ribose [extracellular space]
   Genes: (Annotated_BL225C.CDS.13071 or Annotated_BL225C.CDS.12474 or Annotated_BL225C.CDS.13036) and (Annotated_BL225C.CDS.11794 or Annotated_BL225C.CDS.13356 or Annotated_BL225C.CDS.12889 or Annotated_BL225C.CDS.10726 or Annotated_BL225C.CDS.12254 or Annotated_BL225C.CDS.12475 or Annotated_BL225C.CDS.13509 or Annotated_BL225C.CDS.11083 or Annotated_BL225C.CDS.13034 or Annotated_BL225C.CDS.12893 or Annotated_BL225C.CDS.13554) and (Annotated_BL225C.CDS.12912 or Annotated_BL225C.CDS.13508 or Annotated_BL225C.CDS.9524 or Annotated_BL225C.CDS.13033 or Annotated_BL225C.CDS.11043 or Annotated_BL225C.CDS.9502 or Annotated_BL225C.CDS.11795 or Annotated_BL225C.CDS.10102 or Annotated_BL225C.CDS.11084 or Annotated_BL225C.CDS.13069 or Annotated_BL225C.CDS.13249 or Annotated_BL225C.CDS.10725 or Annotated_BL225C.CDS.13751 or Annotated_BL225C.CDS.6411 or Annotated_BL225C.CDS.13555 or Annotated_BL225C.CDS.12255 or Annotated_BL225C.CDS.9490 or Annotated_BL225C.CDS.12345 or Annotated_BL225C.CDS.12477)

226. Copper export via ATPase, EC 3.6.3.-, 3.6.3.4, 3.A.3.-.-
   H2O [cytosol] + ATP [cytosol] + Cu2+ [cytosol] -> H+ [cytosol] + Phosphate [cytosol] + ADP [cytosol] + Cu2+ [extracellular space]
   Genes: (Annotated_BL225C.CDS.11264) or (Annotated_BL225C.CDS.11503 or Annotated_BL225C.CDS.10634 or Annotated_BL225C.CDS.11502)

227. Copper transport via ABC system
   H2O [cytosol] + ATP [cytosol] + Cu2+ [extracellular space] -> H+ [cytosol] + Phosphate [cytosol] + ADP [cytosol] + Cu2+ [cytosol]
   Genes: (Annotated_BL225C.CDS.11264) or (Annotated_BL225C.CDS.11503 or Annotated_BL225C.CDS.10634 or Annotated_BL225C.CDS.11502)